One subsystem of AGORA2 Streptococcus mutans TCI 400, a genome-scale metabolic model of Streptococcus mutans TCI 400, version 2.01: 8 reactions and 13 genes.

reaction | equation | compartment | EC | gene rule | PMID
Alanine Racemase | L-alanine <=> D-alanine | cytosol | 5.1.1.1 | K3Y_RS0108010 or WP_002263464.1 | -
D-alanine--D-alanine ligase (EC 6.3.2.4) | 2 D-alanine + ATP => ADP + D-Alanyl-D-alanine + H+ + phosphate | cytosol | 6.3.2.4 | - | -
N-Acetyl-L-Aspartate Amidohydrolase | N-acetyl-L-aspartate(2-) + H2O => Acetate + L-aspartate | cytosol | 3.5.1.15 | K3Y_RS0107965 | -
Argininosuccinate Synthase | L-aspartate + ATP + L-citrulline => AMP + N(omega)-(L-Arginino)succinate + H+ + Diphosphate | cytosol | 6.3.4.5 | WP_002271220.1 or K3Y_RS0101400 | -
Argininosuccinate Lyase | N(omega)-(L-Arginino)succinate <=> L-arginine + Fumarate | cytosol | 4.3.2.1 | K3Y_RS0101405 or argH | -
Asparagine Synthase (Glutamine-Hydrolysing) | L-aspartate + ATP + L-glutamine + H2O => AMP + L-asparagine + L-glutamate + H+ + Diphosphate | cytosol | 6.3.5.4 | - | -
L-Asparagine Amidohydrolase / Cyanoamino Acid Metabolism / Nitrogen Metabolism Ec:3.5.1.1 Ec:3.5.1.38 | L-asparagine + H2O => L-aspartate + Ammonium | cytosol | 3.5.1.38 | WP_002271208.1 or K3Y_RS0107995 | -
Aspartate Transaminase | 2-Oxoglutarate + L-aspartate <=> L-glutamate + Oxaloacetate | cytosol | 2.6.1.1 | K3Y_RS0103560 or K3Y_RS0105820 or WP_002278564.1 or K3Y_RS0102815 | -

Subsystem: Alanine and aspartate metabolism